Lactobacillus capillatus DSM 19910 (Tjmoutinho/Lactobacillus): Lysine biosynthesis
Organism: Liquorilactobacillus capillatus DSM 19910
7 reactions and 4 genes.
The model file names no subsystems; reactions are grouped by the subsystem or pathway that their identifiers have in BiGG, VMH, KEGG or MetaCyc, so a group may be only a fragment of its pathway.

reaction | equation | compartment | EC | gene rule | PMID
N6-Acetyl-LL-2,6-diaminoheptanedioate amidohydrolase | H2O + N-acetyl-LL-2,6-diaminopimelate <=> Acetate + LL-2,6-Diaminopimelate | cytosol | 3.5.1.47 | 1423731_._3_._peg_._608 | -
LL-2,6-Diaminoheptanedioate 2-epimerase | LL-2,6-Diaminopimelate <=> meso-2,6-Diaminopimelate | cytosol | 5.1.1.7 | 1423731_._3_._peg_._1594 | -
meso-2,6-diaminoheptanedioate carboxy-lyase (L-lysine-forming) | H+ + meso-2,6-Diaminopimelate <=> CO2 + L-Lysine | cytosol | 4.1.1.20 | 1423731_._3_._peg_._465 | -
UDP-N-acetylmuramoyl-L-alanyl-D-glutamate:(L)-meso-2,6-diaminoheptanedioate gamma-ligase (ADP-forming) | ATP + meso-2,6-Diaminopimelate + UDP-N-acetylmuramoyl-L-alanyl-D-glutamate => ADP + Phosphate + H+ + UDP-N-acetylmuramoyl-L-alanyl-D-gamma-glutamyl-meso-2-6-diaminopimelate | cytosol | 6.3.2.13 | - | -
UDP-N-acetylmuramoyl-L-alanyl-D-glutamyl-meso-2,6-diaminoheptanedioate:D-alanyl-D-alanine ligase(ADP-forming) | ATP + Ala-Ala + UDP-N-acetylmuramoyl-L-alanyl-D-gamma-glutamyl-meso-2-6-diaminopimelate => ADP + Phosphate + H+ + UDP-N-acetylmuramoyl-L-alanyl-D-glutamyl-6-carboxy-L-lysyl-D-alanyl- D-alanine | cytosol | 6.3.2.10, 6.3.2.15 | - | -
rxn03012 | L-2-Amino-6-oxopimelate => H2O + H+ + tetrahydrodipicolinate | cytosol | 3.5.99.- | - | -
Acetyl-CoA:L-2,3,4,5-tetrahydrodipicolinate N2-acetyltransferase | H2O + Acetyl-CoA + tetrahydrodipicolinate <=> CoA + L-2-Acetamido-6-oxopimelate | cytosol | 2.3.1.89 | 1423731_._3_._peg_._607 | -

Genes: 1423731_._3_._peg_._607, 1423731_._3_._peg_._1594, 1423731_._3_._peg_._608, 1423731_._3_._peg_._465